One subsystem of KBase model GCF_000014825.1, a genome-scale metabolic model of Rhodopseudomonas palustris BisA53: 6 reactions and 6 genes.
The model file names no subsystems; reactions are grouped by the subsystem or pathway that their identifiers have in BiGG, VMH, KEGG or MetaCyc, so a group may be only a fragment of its pathway.

1. ATP:4-amino-5-hydroxymethyl-2-methylpyrimidine 5-phosphotransferase, EC 2.7.1.49
   ATP + Toxopyrimidine <-> ADP + H+ + 4-Amino-5-phosphomethyl-2-methylpyrimidine  (cytosol)
   Genes: RPE_RS07365

2. ATP:4-amino-2-methyl-5-phosphomethylpyrimidine phosphotransferase, EC 2.7.4.7
   ATP + H+ + 4-Amino-5-phosphomethyl-2-methylpyrimidine <-> ADP + 4-Amino-2-methyl-5-diphosphomethylpyrimidine  (cytosol)
   Genes: RPE_RS07365

3. 2-methyl-4-amino-5-hydroxymethylpyrimidine-diphosphate:4-methyl-5-(2-phosphoethyl)-thiazole 2-methyl-4-aminopyridine-5-methenyltransferase, EC 2.5.1.3
   4-Methyl-5--2-phosphoethyl-thiazole + 4-Amino-2-methyl-5-diphosphomethylpyrimidine <-> PPi + Thiamine phosphate  (cytosol)
   Genes: RPE_RS23585 and RPE_RS10385

4. ATP:thiamin-phosphate phosphotransferase, EC 2.7.4.16
   ATP + H+ + Thiamine phosphate <-> ADP + TPP  (cytosol)
   Genes: RPE_RS14140

5. glycine oxidase, EC 1.4.3.19
   Glycine -> 3 H+ + Iminoglycine  (cytosol)
   Genes: RPE_RS10400

6. 1-Deoxy-D-xylulose-5-phosphate pyruvate-lyase (carboxylating), EC 2.2.1.7
   Pyruvate + H+ + Glyceraldehyde3-phosphate -> CO2 + 1-deoxy-D-xylulose5-phosphate  (cytosol)
   Genes: RPE_RS05390

Genes: RPE_RS23585, RPE_RS10385, RPE_RS07365, RPE_RS10400, RPE_RS05390, RPE_RS14140

Subsystem: Thiamine metabolism